blankName (saracardoso/Metabolic_Models): Pyrimidine metabolism
Organism: Homo sapiens
73 reactions and 75 genes.

- ADP + CTP <=> ATP + CDP in the mitochondria. MAR04030 (EC 2.7.4.6), encoded by NME1-NME2 or NME3 or NME4 or NME5 or NME7 or NME6 or NME1 or NME2. PMID 132087. Rhea 25240, 25237; KEGG R00570; MetaNetX MNXR101936.
- ADP + dCTP => ATP + dCDP in the cytosol. MAR04670 (EC 2.7.4.6), encoded by NME1-NME2 or NME3 or NME4 or NME5 or NME7 or NME6 or NME1 or NME2. PMID 11768308, 2546816, 2832402. Rhea 27681, 27678; KEGG R02326; MetaNetX MNXR101939. Closed in the default model.
- ADP + dCDP <=> ATP + dCMP in the cytosol. MAR04512 (EC 2.7.4.14), encoded by CMPK1. PMID 10462544, 11912132. Rhea 25097, 25094; KEGG R01665; MetaNetX MNXR97053.
- dCMP + H2O => deoxycytidine + Pi in the cytosol. MAR04510 (EC 3.1.3.5), encoded by ACP3 or NT5C2 or NT5C1A or NT5C3A or NT5C or NT5E or NT5C3B or RBAK or NT5C1B or NT5M or NT5C1B-RDH14. PMID 11690631, 17405878, 6284244, 7999131. KEGG R01664; MetaNetX MNXR102033. Closed in the default model.
- ATP + deoxycytidine => ADP + dCMP + H+ in the cytosol. MAR04513 (EC 2.7.1.74), encoded by DCK. PMID 12036920, 1657002, 213049, 8399394, 9342341, 9593124. KEGG R01666; MetaNetX MNXR95433.
- deoxycytidine + H2O => deoxyuridine + NH3 in the cytosol. MAR04514 (EC 3.5.4.14), encoded by AICDA or CDA. KEGG R02485; MetaNetX MNXR97207. Closed in the default model.
- deoxyuridine + dGTP => dGDP + dUMP + H+ in the cytosol. MAR06623 (EC 2.7.1.21), encoded by TK1. PMID 11812127. MetaNetX MNXR103518. Closed in the default model.
- dUMP + H2O => deoxyuridine + Pi in the cytosol. MAR04642 (EC 3.1.3.-), encoded by NT5C or NT5M. KEGG R02102; MetaNetX MNXR102028.
- 5,10-methylene-THF + dUMP <=> dihydrofolate + dTMP in the cytosol. MAR04644 (EC 2.1.1.45), encoded by TYMS. PMID 15375535, 15992031, 34155, 3567221, 8621617. Rhea 12107, 12104; KEGG R02101; MetaNetX MNXR104889.
- dTMP + H2O => Pi + thymidine in the cytosol. MAR04056 (EC 3.1.3.5, 3.1.3.35), encoded by ACP3 or NT5C2 or NT5C1A or NT5C3A or NT5C or NT5E or NT5C3B or RBAK or NT5C1B or NT5M or NT5C1B-RDH14. PMID 14235544, 15262124, 15990964. Rhea 11081, 11080; KEGG R01569; MetaNetX MNXR102035. Closed in the default model.
- 2-deoxy-D-ribose-1-phosphate + thymine <=> Pi + thymidine in the cytosol. MAR04485 (EC 2.4.2.1, 2.4.2.4), encoded by TYMP or PNP. PMID 15262124, 15990964. KEGG R01570; MetaNetX MNXR104887.
- ADP + dTDP <=> ATP + dTMP in the cytosol. MAR04637 (EC 2.7.4.12, 2.7.4.9), encoded by DTYMK. PMID 8845311. Rhea 13520, 13517; KEGG R02094; MetaNetX MNXR97804.
- ATP + dUDP => ADP + dUTP in the mitochondria. MAR04675 (EC 2.7.4.6), encoded by NME1-NME2 or NME3 or NME4 or NME5 or NME7 or NME6 or NME1 or NME2. PMID 132087. Rhea 28583, 28582; KEGG R02331; MetaNetX MNXR101938. Closed in the default model.
- dUTP + H2O => dUMP + H+ + PPi in the mitochondria. MAR04643 (EC 3.6.1.23, 3.6.1.19), encoded by ITPA or DUT. PMID 8631816. Rhea 10249, 10248; KEGG R02100; MetaNetX MNXR97822.
- dUTP + H2O + oxidized thioredoxin => thioredoxin + UTP in the mitochondria. MAR06621 (EC 1.17.4.1), encoded by (RRM2B and TXN2 and RRM1 and RRM2) or (RRM2B and TXN and RRM1 and RRM2). PMID 6997299, 8483833. KEGG R02023. Closed in the default model.
- thioredoxin + UTP <=> dUTP + H2O + oxidized thioredoxin in the mitochondria. Ribonucleoside-Diphosphate Reductase (EC 1.17.4.1), no gene assigned. PMID 6997299, 8483833.
- dADP + dTTP => dATP + dTDP in the mitochondria. MAR06615 (EC 2.7.4.6), encoded by NME1-NME2 or NME3 or NME4 or NME5 or NME7 or NME6 or NME1 or NME2. PMID 3026468. MetaNetX MNXR103447. Closed in the default model.
- dADP + dTDP <=> dATP + dTMP in the mitochondria. MAR06612 (EC 2.7.4.9), encoded by DTYMK. PMID 8024690. MetaNetX MNXR103446.
- dTMP + H2O => Pi + thymidine in the mitochondria. MAR04484 (EC 3.1.3.5, 3.1.3.35), encoded by ACP3 or NT5C2 or NT5C1A or NT5C3A or NT5C or NT5E or NT5C3B or RBAK or NT5C1B or NT5M or NT5C1B-RDH14. PMID 14235544, 15262124, 15990964. Rhea 11081, 11080; KEGG R01569; MetaNetX MNXR102035. Closed in the default model.
- ATP + dTMP => ADP + dTDP in the mitochondria. DTMP Kinase in Mitochondria, encoded by DTYMK. PMID 17403938. Rhea 13518, 13517; MetaNetX MNXR97804. Closed in the default model.
- dADP + dTTP => dATP + dTDP in the nucleus. MAR06616 (EC 2.7.4.6), encoded by NME1-NME2 or NME3 or NME4 or NME5 or NME7 or NME6 or NME1 or NME2. PMID 3026468. MetaNetX MNXR103447. Closed in the default model.
- 2-methyl-3-oxopropanoate + alanine => D-3-amino-isobutanoate + pyruvate in the mitochondria. MAR03793 (EC 2.6.1.40), encoded by AGXT2. PMID 5773299. KEGG R02050; MetaNetX MNXR107287, MNXR97068. Closed in the default model.
- H+ + NADPH + oxidized thioredoxin => NADP+ + thioredoxin in the cytosol. MAR03931 (EC 1.8.1.9), encoded by TXNRD2 or TXNRD3 or TXNRD1. PMID 10462449, 11060283, 15110392. KEGG R02016; MetaNetX MNXR104766.
- ADP + UDP <=> ATP + UMP in the cytosol. MAR04008 (EC 2.7.4.14, 2.7.4.4), encoded by CMPK1. PMID 10462544, 11912132, 132087, 7581800, 8867780. Rhea 24403, 24400; KEGG R00158; MetaNetX MNXR105118.
- H2O + UMP => Pi + uridine in the cytosol. MAR03970 (EC 3.1.3.5), encoded by NT5C2 or NT5C1A or NT5C3A or NT5C or NT5E or NT5C3B or NT5C1B or NT5M or NT5C1B-RDH14. Rhea 29360, 29359; KEGG R00963; MetaNetX MNXR102032.
- ITP + uridine => H+ + IDP + UMP in the cytosol. MAR03969 (EC 2.7.1.48), encoded by UCK1 or UCK2. KEGG R00970; MetaNetX MNXR105164. Closed in the default model.
- Pi + uridine <=> ribose-1-phosphate + uracil in the cytosol. MAR04579 (EC 2.4.2.3), encoded by UPP2 or UPP1. PMID 8339277. KEGG R01876; MetaNetX MNXR103377.
- PRPP + uracil => PPi + UMP in the cytosol. MAR04343 (EC 2.4.2.9), encoded by UPRT. KEGG R00966.
- 5,6-Dihydrouracil + NADP+ <=> H+ + NADPH + uracil in the cytosol. MAR04345 (EC 1.3.1.2), encoded by DPYD. PMID 15450176, 8429016. Rhea 18096, 18093; KEGG R00978; MetaNetX MNXR97814.
- ATP + uridine => ADP + H+ + UMP in the cytosol. MAR05299 (EC 2.7.1.48), encoded by UCK1 or UCK2 or UCKL1. PMID 11306702, 9923963. Rhea 16826, 16825; KEGG R00964; MetaNetX MNXR105162. Closed in the default model.
- dUTP + uridine => dUDP + H+ + UMP in the cytosol. MAR05352 (EC 2.7.1.48), encoded by UCK1 or UCK2 or UCKL1. PMID 11306702, 11494055, 64250, 9923963. KEGG R02332; MetaNetX MNXR97823. Closed in the default model.
- 2 ATP + glutamine + H2O + HCO3- => 2 ADP + carbamoyl-phosphate + glutamate + 2 H+ + Pi in the cytosol. MAR04034 (EC 6.3.5.5), encoded by CAD. PMID 2472341, 29209, 8089153. KEGG R00575; MetaNetX MNXR96485.
- H+ + N-carbamoyl-L-aspartate + Pi <=> aspartate + carbamoyl-phosphate in the cytosol. MAR04050 (EC 2.1.3.2), encoded by CAD. PMID 13319326, 29209. KEGG R01397; MetaNetX MNXR96080.
- H+ + orotidine-5-phosphate => CO2 + UMP in the cytosol. MAR04036 (EC 4.1.1.23), encoded by UMPS. PMID 856170, 8631878, 9042911. KEGG R00965; MetaNetX MNXR102190. Closed in the default model.
- H2O + UDP => H+ + Pi + UMP in the endoplasmic reticulum. MAR04059 (EC 3.6.1.5, 3.6.1.6), encoded by ENTPD2 or ENTPD1 or ENTPD3 or CANT1 or ENTPD5 or ENTPD8 or ENTPD4 or ENTPD6. PMID 10858452. Rhea 64877, 64876; KEGG R00155; MetaNetX MNXR101931.
- H2O + UDP => H+ + Pi + UMP in the extracellular. MAR04060 (EC 3.6.1.5, 3.6.1.6), encoded by ENTPD2 or ENTPD1 or ENTPD3 or CANT1 or ENTPD5 or ENTPD8 or ENTPD4 or ENTPD6. PMID 10858452. Rhea 64877, 64876; KEGG R00155; MetaNetX MNXR101931. Closed in the default model.
- H2O + UDP-glucose => glucose-1-phosphate + 2 H+ + UMP in the cytosol. MAR04127 (EC 3.6.1.8, 3.6.1.9, 3.6.1.45), encoded by ENPP3 or NUDT14 or ENPP1. PMID 11579996, 11946484, 12429023, 12846830, 1315502, 2822037, 2848456, 3001038, 4403504, 7532398, 7860751, 8001561. KEGG R00287; MetaNetX MNXR105070. Closed in the default model.
- CMP + H2O => cytidine + Pi in the cytosol. MAR04177 (EC 3.1.3.5), encoded by ACP3 or NT5C2 or NT5C1A or NT5C3A or NT5C or NT5E or NT5C3B or RBAK or NT5C1B or NT5M or NT5C1B-RDH14. PMID 7479738. Rhea 29368, 29367; KEGG R00511; MetaNetX MNXR102034. Closed in the default model.
- cytidine + GTP => CMP + GDP + H+ in the cytosol. MAR04182 (EC 2.7.1.-), encoded by FAM20B or FN3KRP or NOL9 or FN3K or FGGY. Rhea 28163, 28162; KEGG R00517. Closed in the default model.
- cytidine + H2O => NH3 + uridine in the cytosol. MAR04580 (EC 3.5.4.5), encoded by AICDA or CDA or APOBEC4. PMID 17066440, 17560270, 17640070, 17672864, 18306229. KEGG R01878; MetaNetX MNXR97039. Closed in the default model.
- cytidine + dUTP => CMP + dUDP + H+ in the cytosol. MAR04676 (EC 2.7.1.48), encoded by UCK1 or UCK2 or UCKL1. PMID 11306702, 9923963. KEGG R02372; MetaNetX MNXR97821. Closed in the default model.
- CMP + H2O => cytidine + Pi in the extracellular. MAR04179 (EC 3.1.3.5), encoded by ACP3 or NT5C2 or NT5C1A or NT5C3A or NT5C or NT5E or NT5C3B or RBAK or NT5C1B or NT5M or NT5C1B-RDH14. PMID 7479738. Rhea 29368, 29367; KEGG R00511; MetaNetX MNXR102034.
- CTP + H2O => CDP + H+ + Pi in the extracellular. MAR04192 (EC 3.6.1.5), encoded by ENTPD1 or ENTPD3 or ENTPD8. PMID 15652174, 16752921, 17095758. Rhea 29388, 29387; KEGG R00569; MetaNetX MNXR102045.
- CDP + H2O => CMP + H+ + Pi in the extracellular. MAR04183 (EC 3.6.1.5), encoded by ENTPD1 or ENTPD3 or ENTPD8. PMID 15652174, 16752921, 17095758. Rhea 64881, 64880; KEGG R00514; MetaNetX MNXR96559. Closed in the default model.
- H+ + PEP + UDP => pyruvate + UTP in the cytosol. MAR04210 (EC 2.7.1.40), encoded by PKM or PKLR. PMID 1009117, 7154942. Rhea 56950, 56948; KEGG R00659; MetaNetX MNXR103372. Closed in the default model.
- dTDP + H+ + PEP <=> dTTP + pyruvate in the cytosol. MAR06627 (EC 2.7.1.40), encoded by PKM or PKLR. PMID 8967971, 10585400.
- dADP + dTTP => dATP + dTDP in the cytosol. MAR06614 (EC 2.7.4.6), encoded by NME1-NME2 or NME3 or NME4 or NME5 or NME7 or NME6 or NME1 or NME2. PMID 3026468. MetaNetX MNXR103447. Closed in the default model.
- ADP + dTTP => ATP + dTDP in the cytosol. MAR04635 (EC 2.7.4.6), encoded by NME1-NME2 or NME3 or NME4 or NME5 or NME7 or NME6 or NME1 or NME2. PMID 132087. Rhea 27685, 27682; KEGG R02093; MetaNetX MNXR101937. Closed in the default model.
- ADP + UTP => ATP + UDP in the cytosol. MAR04006 (EC 2.7.4.6), encoded by NME1-NME2 or NME3 or NME4 or NME5 or NME7 or NME6 or NME1 or NME2. PMID 132087. Rhea 25101, 25098; KEGG R00156; MetaNetX MNXR101935. Closed in the default model.
- ATP + NH3 + UTP => ADP + CTP + H+ + Pi in the cytosol. MAR04032 (EC 6.3.4.2), encoded by CTPS2 or CTPS1. PMID 10064135, 7695960, 8365402, 932036. KEGG R00571; MetaNetX MNXR96944.
- ADP + CTP => ATP + CDP in the cytosol. MAR04028 (EC 2.7.4.6), encoded by NME1-NME2 or NME3 or NME4 or NME5 or NME7 or NME6 or NME1 or NME2. PMID 132087. Rhea 25240, 25237; KEGG R00570; MetaNetX MNXR101936. Closed in the default model.
- ATP + glutamine + H2O + UTP => ADP + CTP + glutamate + 2 H+ + Pi in the cytosol. MAR04194 (EC 6.3.4.2), encoded by CTPS2 or CTPS1. PMID 16820675, 932036. KEGG R00573; MetaNetX MNXR96945.
- H2O + UTP => H+ + PPi + UMP in the extracellular. MAR04211 (EC 3.6.1.19), encoded by ITPA. PMID 15652174, 16752921, 17095758. Rhea 29396, 29395; KEGG R00662; MetaNetX MNXR102055.
- 5,6-Dihydrouracil + H2O => 3-ureidopropionate + H+ in the cytosol. MAR04346 (EC 3.5.2.2), encoded by DPYSL2 or DPYSL3 or DPYS. PMID 2827580. KEGG R02269; MetaNetX MNXR97432. Closed in the default model.
- H+ + NADH + thymine => dihydrothymine + NAD+ in the cytosol. MAR04470 (EC 1.3.1.2), encoded by DPYD. PMID 1260500, 8615641. KEGG R01414; MetaNetX MNXR105323.
- dihydrothymine + H2O => 3-ureidoisobutyrate + H+ in the cytosol. MAR04736 (EC 3.5.2.2), encoded by DPYS. PMID 17065093. KEGG R03055; MetaNetX MNXR107917, MNXR97433. Closed in the default model.
- 3-ureidoisobutyrate + H+ + H2O => CO2 + D-3-amino-isobutanoate + NH3 in the cytosol. MAR04819 (EC 3.5.1.6), encoded by UPB1. PMID 10542323, 3678231. KEGG R04666; MetaNetX MNXR109033, MNXR96346. Closed in the default model.
- 3-ureidoisobutyrate + 2 H+ + H2O => CO2 + D-3-amino-isobutanoate + NH4+ in the cytosol. Beta-Ureidopropionase (D-3-Amino-Isobutanoate Forming) (EC 3.5.1.6), encoded by UPB1. PMID 11508704, 5773299. MetaNetX MNXR96346. Closed in the default model.
- H+ + NADH + thymine => dihydrothymine + NAD+ in the mitochondria. MAR04471 (EC 1.3.1.2), encoded by DPYD. PMID 1260500, 8615641. KEGG R01414; MetaNetX MNXR105323.
- H+ + NADPH + thymine => dihydrothymine + NADP+ in the cytosol. MAR04472 (EC 1.3.1.2), encoded by DPYD. PMID 15450176. KEGG R01415; MetaNetX MNXR106979, MNXR97815.
- orotidine-5-phosphate + PPi => orotate + PRPP in the cytosol. MAR04577 (EC 2.4.2.10), encoded by UMPS. PMID 6338005. KEGG R01870; MetaNetX MNXR102231. Closed in the default model.
- (S)-dihydroorotate [cytosol] + ubiquinone [mitochondria] <=> orotate [cytosol] + ubiquinol [mitochondria]. MAR04575 (EC 1.3.5.2, 1.3.1.14), encoded by DHODH. PMID 184741, 199900, 216313, 2540819, 3733756, 6186531, 7196415, 8925840, 9179295. KEGG R01869; MetaNetX MNXR97423, MNXR97424.
- (S)-dihydroorotate + H2O <=> H+ + N-carbamoyl-L-aspartate in the cytosol. MAR04608 (EC 3.5.2.3), encoded by CAD. PMID 2903106, 4831620. Rhea 24299, 24296; KEGG R01993; MetaNetX MNXR97428.
- dCTP + H2O => dUTP + NH3 in the cytosol. MAR04672 (EC 3.5.4.13), no gene assigned. KEGG R02325. Closed in the default model.
- ADP + dUTP => ATP + dUDP in the cytosol. MAR04673 (EC 2.7.4.6), encoded by NME1-NME2 or NME3 or NME4 or NME5 or NME7 or NME6 or NME1 or NME2. PMID 132087. Rhea 28585, 28582; KEGG R02331; MetaNetX MNXR101938. Closed in the default model.
- dUTP + H2O => dUMP + H+ + PPi in the cytosol. DUTP Diphosphatase, no gene assigned. Rhea 10249, 10248; MetaNetX MNXR97822. Closed in the default model.
- thioredoxin + UTP => dUTP + H2O + oxidized thioredoxin in the nucleus. MAR06622 (EC 1.17.4.1), encoded by (RRM2B and TXN2 and RRM1 and RRM2) or (RRM2B and TXN and RRM1 and RRM2). PMID 6997299, 8483833. KEGG R02023.
- deoxyuridine + dGTP => dGDP + dUMP + H+ in the mitochondria. MAR06624 (EC 2.7.1.21), encoded by TK2. PMID 11812127. MetaNetX MNXR103518.
- 2-deoxy-D-ribose-1-phosphate + H2O => deoxyribose + Pi in the cytosol. MAR08072, no gene assigned. MetaNetX MNXR94795.
- cytosine + H2O => NH3 + uracil in the cytosol. MAR08637, no gene assigned. KEGG R00974; MetaNetX MNXR96928.
- H2O + dGTP <=> H+ + PPi + dGMP in the extracellular. 2-Deoxyguanosine 5-Triphosphate Pyrophosphohydrolase (EC 3.6.1.19), encoded by ITPA. PMID 15652174, 16752921, 17095758. Rhea 28365, 28362; MetaNetX MNXR102049.
- H2O + dTTP => H+ + Pi + dTDP in the extracellular. DTTP Nucleotidohydrolase (EC 3.6.1.39), encoded by ENTPD1 or ENTPD3 or ENTPD8. PMID 1320895, 6097526, 6297538. Rhea 19016, 19013; MetaNetX MNXR102048. Closed in the default model.
- H2O + dTDP => H+ + Pi + dTMP in the extracellular. DTDP Diphosphohydrolase (EC 3.6.1.5), encoded by ENTPD1 or ENTPD3 or ENTPD8. PMID 15652174, 16752921, 17095758. Rhea 64963, 64960; MetaNetX MNXR97807. Closed in the default model.

Genes: NME1-NME2, NME3, NME4, NME5, NME7, NME6, NME1, NME2, AGXT2, TXNRD2, TXNRD3, TXNRD1, UCK1, UCK2, NT5C2, NT5C1A, NT5C3A, NT5C, NT5E, NT5C3B, NT5C1B, NT5M, NT5C1B-RDH14, CMPK1, CTPS2, CTPS1, CAD, UMPS, ACP3, RBAK, ENTPD2, ENTPD1, ENTPD3, CANT1, ENTPD5, ENTPD8, ENTPD4, ENTPD6, ENPP3, NUDT14, ENPP1, FAM20B, FN3KRP, NOL9, FN3K, FGGY, PKM, PKLR, ITPA, UPRT, DPYD, DPYSL2, DPYSL3, DPYS, TYMP, PNP, DCK, AICDA, CDA, UPP2, UPP1, APOBEC4, DHODH, DTYMK, DUT, TYMS, UCKL1, UPB1, RRM2B, TXN2, RRM1, RRM2, TXN, TK1, TK2